AGORA2 Streptococcus parasanguinis SK236: Pyruvate metabolism
Organism: Streptococcus parasanguinis SK236
18 reactions and 29 genes.

1. acetate kinase, EC 2.7.2.1
   Acetate + ATP ⇌ Acetyl phosphate + ADP  (cytosol)
   Genes: HMPREF9962_RS08550 or WP_003013749.1
   MetaNetX MNXR390

2. phosphotransacetylase, EC 2.3.1.8
   Acetyl-CoA + hydrogenphosphate ⇌ Acetyl phosphate + Coenzyme A  (cytosol)
   Genes: WP_003011772.1 or HMPREF9962_RS02315
   MetaNetX MNXR4502

3. acetoin dehydrogenase, EC 1.1.1.5
   (R)-Acetoin + Nicotinamide adenine dinucleotide → Diacetyl + proton + Nicotinamide adenine dinucleotide - reduced  (cytosol)
   Genes: HMPREF9962_RS02645
   MetaNetX MNXR15024

4. (R)-Acetoin racemase
   (R)-Acetoin ⇌ (S)-Acetoin  (cytosol)
   Genes: HMPREF9962_RS04665 or WP_003012450.1

5. alcohol dehydrogenase (glycerol), EC 1.1.1.1
   D-Glyceraldehyde + proton + Nicotinamide adenine dinucleotide - reduced ⇌ Glycerol + Nicotinamide adenine dinucleotide  (cytosol)
   Genes: HMPREF9962_RS04920 or HMPREF9962_RS09385 or HMPREF9962_RS06345
   MetaNetX MNXR68334

6. S lactate acetaldehyde lyase formate forming
   L-lactate → Acetaldehyde + Formate  (cytosol)
   Genes: HMPREF9962_RS01375

7. acetaldehyde dehydrogenase (acetylating), EC 1.2.1.10
   Acetaldehyde + Coenzyme A + Nicotinamide adenine dinucleotide ⇌ Acetyl-CoA + proton + Nicotinamide adenine dinucleotide - reduced  (cytosol)
   Genes: HMPREF9962_RS09385
   MetaNetX MNXR353

8. Acetyl-CoA:carbon-dioxide ligase (ADP-forming), EC 6.4.1.2
   Acetyl-CoA + Carboxybiotin-carboxyl-carrier protein → Holocarboxylase (biotin covalent bound to Lys residue of apoC) + Malonyl-CoA  (cytosol)
   Genes: HMPREF9962_RS04890 and HMPREF9962_RS04885
   MetaNetX MNXR48676

9. L-Lactate dehydrogenase, irreversible
   2 Ferricytochrome c + L-lactate → 2 Ferrocytochrome C + 2 proton + Pyruvate  (cytosol)
   Genes: HMPREF9962_RS02385 or WP_003012181.1 or WP_003011805.1 or HMPREF9962_RS03850

10. 2-aceto-2-hydroxybutanoate synthase, EC 2.2.1.6
   2-Oxobutanoate + proton + Pyruvate → (S)-2-Aceto-2-hydroxybutanoate + Carbon dioxide  (cytosol)
   Genes: WP_003004603.1
   MetaNetX MNXR76182

11. pyruvate formate lyase, EC 2.3.1.54
   Coenzyme A + Pyruvate → Acetyl-CoA + Formate  (cytosol)
   Genes: HMPREF9962_RS06060 or HMPREF9962_RS07160
   MetaNetX MNXR4175

12. pyruvate oxidase, EC 1.2.3.3
   proton + O2 + hydrogenphosphate + Pyruvate → Acetyl phosphate + Carbon dioxide + Hydrogen peroxide  (cytosol)
   Genes: WP_003013392.1 or HMPREF9962_RS06205
   MetaNetX MNXR4372

13. L-Lactate dehydrogenase (ubiquinone), EC 1.1.2.3
   L-lactate + Ubiquinone-8 → Pyruvate + Ubiquinol-8  (cytosol)
   Genes: WP_003012181.1 or HMPREF9962_RS02385 or HMPREF9962_RS03850 or WP_003011805.1
   MetaNetX MNXR55668

14. L-Lactate dehydrogenase (menaquinone), EC 1.1.2.3
   L-lactate + Menaquinone 8 → Menaquinol 8 + Pyruvate  (cytosol)
   Genes: WP_003012181.1 or HMPREF9962_RS02385 or HMPREF9962_RS03850 or WP_003011805.1
   MetaNetX MNXR69304

15. phosphoenolpyruvate carboxylase, reversible, EC 4.1.1.31
   proton + Oxaloacetate + hydrogenphosphate ⇌ Carbon dioxide + Water + Phosphoenolpyruvate  (cytosol)
   Genes: HMPREF9962_RS07695 or WP_037607054.1
   MetaNetX MNXR4381

16. Pyrophosphate:acetate phosphotransferase
   Acetate + Diphosphate → Acetyl phosphate + hydrogenphosphate  (cytosol)
   Genes: WP_003011576.1 or HMPREF9962_RS03545
   MetaNetX MNXR8294

17. Hydroxyacylglutathione Hydrolase, EC 3.1.2.6
   Water + (R)-S-lactoylglutathionate(1-) → Reduced glutathione + proton + D-lactate  (cytosol)
   Genes: HMPREF9962_RS04450
   Rhea 25248; KEGG R01736; MetaNetX MNXR100353

18. Lactoylglutathione Lyase, EC 4.4.1.5
   Reduced glutathione + methylglyoxal → (R)-S-lactoylglutathionate(1-)  (cytosol)
   Genes: WP_003006623.1 or HMPREF9962_RS03100
   Rhea 19072; KEGG R02530; MetaNetX MNXR100355